Organism: Rattus norvegicus
Category: Metabolic

Summary:
A triglyceride (TG, triacylglycerol, TAG, or triacylglyceride) is an ester derived from glycerol and three fatty acids. Triglycerides are the main constituents of body fat in humans and other animals, as well as vegetable fat. They are also present in the blood to enable the bidirectional transference of adipose fat and blood glucose from the liver, and are a major component of human skin oils (Wikipedia). De novo biosynthesis of triglycerides is also known as the phosphatidic acid pathway, and it is mainly associated with the liver and adipose tissue. All membrane-localized enzymes are coloured dark green in the image. First, dihydroxyacetone phosphate (or glycerone phosphate) from glycolysis is used by the cytosolic enzyme glycerol-3-phosphate dehydrogenase [NAD(+)] to synthesize sn-glycerol 3-phosphate. Second, the mitochondrial outer membrane enzyme glycerol-3-phosphate acyltransferase esterifies an acyl-group to the sn-1 position of sn-glycerol 3-phosphate to form 1-acyl-sn-glycerol 3-phosphate (lysophosphatidic acid or LPA). The next three steps are localized to the endoplasmic reticulum membrane. The enzyme 1-acyl-sn-glycerol-3-phosphate acyltransferase converts LPA into phosphatidic acid (1,2-diacyl-sn-glycerol 3-phosphate) by esterifying an acyl-group to the sn-2 position of the glycerol backbone. Next, magnesium-dependent phosphatidate phosphatase catalyzes the conversion of phosphatidic acid into diacylglycerol. Last, the enzyme diacylglycerol O-acyltransferase synthesizes triacylglycerol from diacylglycerol and a fatty acyl-CoA.

Steps:
1. NADH + Dihydroxyacetone phosphate + Hydrogen Ion => NAD + Glycerol 3-phosphate; enzyme: Glycerol-3-phosphate dehydrogenase [NAD(+)], cytoplasmic (Gpd1l)
2. Decanoyl-CoA + Glycerol 3-phosphate => Coenzyme A + LPA(10:0/0:0); enzyme: Glycerol-3-phosphate acyltransferase 2, mitochondrial (Gpat2)
3. Transport: LPA(10:0/0:0) [Mitochondrial Outer Membrane] => LPA(10:0/0:0) [Endoplasmic Reticulum Membrane]
4. Anteisoheptadecanoyl-CoA + LPA(10:0/0:0) => Coenzyme A + PA(10:0/a-17:0); enzyme: 1-acylglycerol-3-phosphate O-acyltransferase 1
5. PA(10:0/a-17:0) + Water => DG(10:0/a-17:0/0:0) + Phosphate; enzyme: Lipin 2
6. Anteisoheneicosanoyl-CoA + DG(10:0/a-17:0/0:0) => Coenzyme A + TG(10:0/a-17:0/a-21:0); enzyme: Diacylglycerol O-acyltransferase (Dgat1)

Linked pathways:
Glycolysis via Dihydroxyacetone phosphate

Proteins:
Glycerol-3-phosphate dehydrogenase [NAD(+)] (Gpd1l, D3ZAP9); Glycerol-3-phosphate acyltransferase 2, mitochondrial (Gpat2, D3ZI76); 1-acylglycerol-3-phosphate O-acyltransferase 1; Lipin 2; Diacylglycerol O-acyltransferase 1 (Dgat1, Q9ERM3)

Metabolites:
Anteisoheneicosanoyl-CoA; Anteisoheptadecanoyl-CoA; Coenzyme A; DG(10:0/a-17:0/0:0); Decanoyl-CoA; Dihydroxyacetone phosphate; Glycerol 3-phosphate; Hydrogen Ion; LPA(10:0/0:0); NAD; NADH; PA(10:0/a-17:0); Phosphate; TG(10:0/a-17:0/a-21:0); Water

Pathway: De Novo Triacylglycerol Biosynthesis TG(10:0/a-17:0/a-21:0) (SMP0105099, PW106140)